G177_carveme (liaochen1988/Deep_learning_metabolomics_Sergei): genome-scale metabolic model of an organism or community that the file does not name
File G177_carveme.xml in the GitHub repository liaochen1988/Deep_learning_metabolomics_Sergei.
Description: This model was built with CarveMe version 1.5.1

The model has 934 reactions, 739 metabolites and 275 genes. Metabolites by compartment: cytosol 506, extracellular space 124, periplasm 109.
The model file names no subsystems; reactions are grouped by the subsystem or pathway that their identifiers have in BiGG, VMH, KEGG or MetaCyc, so a group may be only a fragment of its pathway.

Subsystems (reactions, genes):
- Exchange and demand reactions: 126, 0
- Transport, Inner Membrane: 72, 39
- Transport: 72, 51
- Cofactor and Prosthetic Group Biosynthesis: 58, 22
- Nucleotide Salvage Pathway: 53, 18
- Alternate Carbon Metabolism: 52, 32
- Transport, Outer Membrane Porin: 38, 0
- Glycerophospholipid metabolism: 36, 2
- Cell Envelope Biosynthesis: 32, 12
- Transport, extracellular: 24, 12
- Inorganic Ion Transport and Metabolism: 23, 12
- Purine and Pyrimidine Biosynthesis: 17, 9
- Arginine and proline metabolism: 16, 6
- Murein Recycling: 15, 9
- Valine, leucine, and isoleucine metabolism: 15, 5
- Methionine Metabolism: 14, 6
- Oxidative Phosphorylation: 13, 10
- Tyrosine, Tryptophan, and Phenylalanine Metabolism: 13, 6
- Glycolysis / Gluconeogenesis: 13, 13
- Membrane Lipid Metabolism: 12, 1
- Amino Acid Metabolism: 11, 3
- Threonine and Lysine Metabolism: 11, 3
- Glycine and Serine Metabolism: 8, 5
- Cysteine Metabolism: 8, 3
- Histidine metabolism: 8, 2
- Murein Biosynthesis: 8, 4
- Transport, Outer Membrane: 7, 0
- Fatty Acid Metabolism: 7, 0
- Pentose phosphate pathway: 7, 1
- Reactions with no subsystem: 6, 0
- Folate Metabolism: 6, 2
- Aromatic Compounds Degradation, B Ketoadipate pathway: 5, 0
- Pyruvate metabolism: 5, 7
- Nucleotide Metabolism: 5, 2
- Central Metabolism: 5, 7
- Cofactor and Prosthetic Group Metabolism: 4, 2
- Amino acids and related molecules: 4, 1
- PHAs Metabolism: 4, 0
- Glyoxylate Metabolism: 3, 2
- Nitrogen metabolism: 3, 0
- Cell Envelope Biosynthesis, Cellulose Metabolism: 3, 0
- Fatty acid activation: 3, 1
- Carbohydrates and related molecules: 3, 3
- Fatty acid synthesis: 3, 1
- Valine, leucine and isoleucine degradation: 3, 1
- Anaplerotic Reactions: 3, 2
- Benzoate degradation: 2, 1
- Glycerolipid metabolism: 2, 2
- Methylglyoxal Metabolism: 2, 2
- Sulfur metabolism: 2, 0
- ATP-driven transport: 2, 2
- Butanoate metabolism: 2, 0
- Aromatic Compound degradation: 2, 0
- Folate biosynthesis: 2, 1
- Inositol Metabolism: 2, 2
- Energy Metabolism: 2, 4
- Citric Acid Cycle: 2, 2
- Galactose metabolism: 2, 1
- Mannan Metabolism: 2, 1
- Glutamate metabolism: 2, 2
- Glyoxylate and dicarboxylate metabolism: 2, 1
- Carbohydrate Metabolism: 2, 0
- Nicotinate and nicotinamide metabolism: 2, 1
- Purine metabolism: 2, 1
- Biomass and maintenance functions: 2, 2
- Nucleotides and nucleic acids: 2, 1
- Vitamins and Cofactor Biosynthesis: 2, 0
- Ubiquinone and other terpenoid-quinone biosynthesis: 1, 0
- Fructose and mannose metabolism: 1, 0
- PHB byosynthesis: 1, 0
- Aminosugars metabolism: 1, 0
- Nucleotides: 1, 1
- IMP Biosynthesis: 1, 1
- Stickland Reaction: 1, 0
- Transport, ABC system: 1, 0
- Alternate Carbon and Nitrogen source, Dipeptide Metabolism: 1, 0
- Pentose and glucuronate interconversions: 1, 1
- Alanine and Aspartate Metabolism: 1, 1
- Starch and sucrose metabolism: 1, 0
- Secondary transporters: 1, 0
- Alternate Carbon and Nitrogen source, D Amino acids Metabolism: 1, 0
- Lysine biosynthesis: 1, 0
- Fatty Acid Degradation: 1, 1
- Beta oxidation of unsaturated fatty acids: 1, 0
- Phosphate and sulfur: 1, 0
- Iron uptake and metabolism: 1, 0
- Membrane bioenergetics: 1, 1
- Hydrogen production: 1, 0
- Lipids: 1, 1
- Fatty acid elongation: 1, 1
- Inositol phosphate metabolism: 1, 0
- Lipid Metabolism: 1, 0
- Other: 1, 0
- Nitrite metabolism: 1, 1
- Glyoxylate Biosynthesis: 1, 0
- Aromatic Compounds Degradation, Homogentisate pathway: 1, 0
- CoA Biosynthesis: 1, 0
- Translation: 1, 1
- Thiamine metabolism: 1, 0
- Tryptophan metabolism: 1, 1
- Aminosugar metabolism: 1, 1
- Amino sugar and nucleotide sugar metabolism: 1, 0

Biomass reaction Biomass reaction: 0.000223 10-Formyltetrahydrofolate + 0.513689 L-Alanine + 0.000223 S-Adenosyl-L-methionine + 0.295792 L-Arginine + 0.241055 L-Asparagine + 0.241055 L-Aspartate + 54.1248 ATP + 0.005205 Calcium + 0.005205 Chloride + 0.000576 Coenzyme A + 0.0001 Co2+ + 0.133508 CTP + 0.000709 Copper + 0.09158 L-Cysteine + 0.026166 DATP + 0.027017 DCTP + 0.027017 DGTP + 0.026166 DTTP + 0.000223 Flavin adenine dinucleotide oxidized + 0.006715 Fe2+ + 0.007808 Iron (Fe3+) + 0.26316 L-Glutamine + 0.26316 L-Glutamate + 0.612638 Glycine + 0.215096 GTP + 48.6015 H2O + 0.094738 L-Histidine + 0.290529 L-Isoleucine + 0.195193 Potassium + 0.450531 L-Leucine + 0.343161 L-Lysine + 0.153686 L-Methionine + 0.008675 Magnesium + 0.000223 5,10-Methylenetetrahydrofolate + 0.000691 Manganese + 0.0001 Menaquinol 8 + 0.001831 Nicotinamide adenine dinucleotide + 0.000447 Nicotinamide adenine dinucleotide phosphate + 0.185265 L-Phenylalanine + 0.221055 L-Proline + 0.000223 Pyridoxal 5'-phosphate + 0.000223 Riboflavin C17H20N4O6 + 0.215792 L-Serine + 0.004338 Sulfate + 0.000223 5,6,7,8-Tetrahydrofolate + 0.000223 Thiamine diphosphate + 0.253687 L-Threonine + 0.056843 L-Tryptophan + 0.137896 L-Tyrosine + 0.1 Undecaprenyl-diphospho-N-acetylmuramoyl-(N-acetylglucosamine)-L-ala-D-glu-meso-2,6-diaminopimeloyl-D-ala-D-ala + 0.144104 UTP + 0.423162 L-Valine + 0.000341 Zinc => 53.95 ADP + 53.95 H+ + 53.9457 Phosphate + 0.773903 Diphosphate